Fatty acid degradation in Synechocystis sp. PCC 6803
Subsystem of Path2Models BMID000000140469, a genome-scale metabolic model of Synechocystis sp. PCC 6803. It holds 5 reactions and 8 genes.
The model assigns no subsystems; reactions are grouped by the KEGG pathway of their KEGG reaction, so a group may be only a fragment of its pathway. Arrows are two-way because the pipeline did not curate directions.

- CoA + 3-oxohexanoyl-CoA ⇌ acetyl-CoA(4-) + butanoyl-CoA in the intracellular. butanoyl-CoA:acetyl-CoA C-butanoyltransferase (EC 2.3.1.155, 2.3.1.16, 2.3.1.9), encoded by slr1993.
- CoA + acetoacetyl-CoA(4-) ⇌ 2 acetyl-CoA(4-) in the intracellular. Acetyl-CoA:acetyl-CoA C-acetyltransferase (EC 2.3.1.16, 2.3.1.9), encoded by slr1993.
- diphosphate(3-) + AMP + palmitoyl-CoA ⇌ palmitate + CoA + ATP in the intracellular. Palmitate:CoA ligase (AMP-forming) (EC 6.2.1.12, 6.2.1.3), encoded by slr1609 or MetaCyc_GJOT_454_MONOMER.
- H(+) + NADH(2-) + aldehyde ⇌ NAD(+) + a primary alcohol in the intracellular. primary_alcohol:NAD+ oxidoreductase (EC 1.1.1.1, 1.1.1.71), encoded by sll0990 or MetaCyc_GJOT_1851_MONOMER or MetaCyc_GJOT_3191_MONOMER.
- H2O + aldehyde + NAD(+) ⇌ 2 H(+) + NADH(2-) + fatty acid anion in the intracellular. Aldehyde:NAD+ oxidoreductase (EC 1.2.1.3, 1.2.1.5), encoded by slr0091 or MetaCyc_GJOT_2647_MONOMER.